AGORA2 Staphylococcus aureus M0792: Beta-alanine metabolism
Organism: Staphylococcus aureus M0792
4 reactions and 3 genes.

- 4-Aminobutanal + Water + Nicotinamide adenine dinucleotide -> 4-Aminobutanoate + 2 proton + Nicotinamide adenine dinucleotide - reduced in the cytosol. Aminobutyraldehyde Dehydrogenase (EC 1.2.1.-, 1.2.1.19, 1.2.1.3), encoded by B462_RS14745 or B462_RS13820.
- 4-Aminobutanal + Water + Nicotinamide adenine dinucleotide phosphate <-> 4-Aminobutanoate + 2 proton + Nicotinamide adenine dinucleotide phosphate - reduced in the cytosol. 4-Aminobutyraldehyde:nad[c]+ oxidoreductase (EC 1.2.1.3), encoded by B462_RS14745 or B462_RS13820.
- L-aspartate + proton -> beta-alanine + Carbon dioxide in the cytosol. Aspartate 1-Decarboxylase (EC 4.1.1.11, 4.1.1.15), encoded by 1213726.3.2555.peg.
- beta-Aminopropion aldehyde + Water + Nicotinamide adenine dinucleotide -> beta-alanine + 2 proton + Nicotinamide adenine dinucleotide - reduced in the cytosol. Beta-Aminopropion Aldehyde:NAD+ Oxidoreductase, encoded by B462_RS13820 or B462_RS14745.

Genes: B462_RS14745, B462_RS13820, 1213726.3.2555.peg